# Cardiolipin Biosynthesis CL(a-13:0/16:0/17:0/i-24:0) (SMP0314391)

Organism: Mus musculus
Category: Metabolite Pathway / Metabolic

## Summary
Cardiolipin (CL) is an important component of the inner mitochondrial membrane where it constitutes about 20% of the total lipid composition. It is essential for the optimal function of numerous enzymes that are involved in mitochondrial energy metabolism (Wikipedia). Cardiolipin biosynthesis occurs mainly in the mitochondria, but there also exists an alternative synthesis route for CDP-diacylglycerol that takes place in the endoplasmic reticulum. This second route may supplement this pathway. All membrane-localized enzymes are coloured dark green in the image. First, dihydroxyacetone phosphate (or glycerone phosphate) from glycolysis is used by the cytosolic enzyme glycerol-3-phosphate dehydrogenase [NAD(+)] to synthesize sn-glycerol 3-phosphate. Second, the mitochondrial outer membrane enzyme glycerol-3-phosphate acyltransferase esterifies an acyl-group to the sn-1 position of sn-glycerol 3-phosphate to form 1-acyl-sn-glycerol 3-phosphate (lysophosphatidic acid or LPA). Third, the enzyme 1-acyl-sn-glycerol-3-phosphate acyltransferase converts LPA into phosphatidic acid (PA or 1,2-diacyl-sn-glycerol 3-phosphate) by esterifying an acyl-group to the sn-2 position of the glycerol backbone. PA is then transferred to the inner mitochondrial membrane to continue cardiolipin synthesis. Fourth, magnesium-dependent phosphatidate cytidylyltransferase catalyzes the conversion of PA into CDP-diacylglycerol. Fifth, CDP-diacylglycerol--glycerol-3-phosphate 3-phosphatidyltransferase synthesizes phosphatidylglycerophosphate (PGP). Sixth, phosphatidylglycerophosphatase and protein-tyrosine phosphatase dephosphorylates PGP to form phosphatidylglycerol (PG). Last, cardiolipin synthase catalyzes the synthesis of cardiolipin by transferring a phosphatidyl group from a second CDP-diacylglycerol to PG. It requires a divalent metal cation cofactor.

## References
PMID 3027100, PMID 3755721, PMID 3015943, PMID 1721057, PMID 16682971, PMID 16141072